One subsystem of Lactobacillus agilis strain UMNLA8 (Tjmoutinho/Lactobacillus), a genome-scale metabolic model of Ligilactobacillus agilis: 14 reactions and 1 gene.
The model file names no subsystems; reactions are grouped by the subsystem or pathway that their identifiers have in BiGG, VMH, KEGG or MetaCyc, so a group may be only a fragment of its pathway.

reaction | equation | compartment | EC | gene rule | PMID
L-Glutamate:tRNA(Glu) ligase (AMP-forming) | ATP + L-Glutamate + tRNA-Glu => PPi + AMP + H+ + L-Glutamyl-tRNA-Glu | cytosol | 6.1.1.17, 6.1.1.24 | 1601_._8_._peg_._809 | -
Nicotinate-nucleotide:dimethylbenzimidazole phospho-D-ribosyltransferase | Nicotinate ribonucleotide + Dimethylbenzimidazole => H+ + Niacin + alpha-Ribazole 5'-phosphate | cytosol | 2.4.2.21 | - | -
alpha-ribazole 5-phosphate phosphatase | H2O + alpha-Ribazole 5'-phosphate => Phosphate + alpha-Ribazole | cytosol | 3.1.3.73 | - | -
Adenosylcobalamin 5'-phosphate synthase | alpha-Ribazole + Adenosylcobinamide-GDP => H+ + GMP + Calomide | cytosol | 2.7.8.26 | - | -
ATP:cobinamide Cobeta-adenosyltransferase | ATP + H+ + Cobinamide => Triphosphate + Adenosyl cobinamide | cytosol | 2.5.1.17 | - | -
rxn04413 | GTP + Adenosyl cobinamide => GDP + H+ + Adenosyl cobinamide phosphate | cytosol | 2.7.1.156 | - | -
Adenosyl cobinamide phosphate guanyltransferase | GTP + Adenosyl cobinamide phosphate => PPi + H+ + Adenosylcobinamide-GDP | cytosol | 2.7.7.62 | - | -
protoheme ferro-lyase (protoporphyrin-forming) | Heme + 2 H+ => Protoporphyrin + Fe2+ | cytosol | 4.99.1.1 | - | -
Protoporphyrinogen-IX:oxygen oxidoreductase | 6 H2O + 2 Protoporphyrin => 3 O2 + 2 ProtoporphyrinogenIX | cytosol | 1.3.3.4 | - | -
Coproporphyrinogen:oxygen oxidoreductase(decarboxylating) | 2 H2O + 2 CO2 + ProtoporphyrinogenIX => O2 + 2 H+ + CoproporphyrinogenIII | cytosol | 1.3.3.3 | - | -
Uroporphyrinogen-III carboxy-lyase | 4 CO2 + CoproporphyrinogenIII => 4 H+ + UroporphyrinogenIII | cytosol | 4.1.1.37 | - | -
S-Adenosyl-L-methionine:uroporphyrin-III C-methyltransferase | 2 S-Adenosyl-L-methionine + UroporphyrinogenIII => 2 S-Adenosyl-homocysteine + H+ + Precorrin 2 | cytosol | 2.1.1.107 | - | -
S-Adenosyl-L-methionine:uroporphyrin-III C-methyltransferase | NAD + Precorrin 2 => NADH + 2 H+ + Sirohydrochlorin | cytosol | 1.3.1.76 | - | -
S-Adenosyl-L-methionine:uroporphyrin-III C-methyltransferase | Sirohydrochlorin + Fe2+ => 2 H+ + Siroheme | cytosol | 4.99.1.4 | - | -

Subsystem: Porphyrin and chlorophyll metabolism